1496.5989.PATRIC.KEGGprot.bhi (csbl/cdifficile_diet_interactions): Folate biosynthesis
Organism: an organism or community that the file does not name
12 reactions and 17 genes.
The model file names no subsystems; reactions are grouped by the subsystem or pathway that their identifiers have in BiGG, VMH, KEGG or MetaCyc, so a group may be only a fragment of its pathway.
Gene identifiers with a prefix, such as fva:FV113G1_34140, appear to be sequence matches in KEGG and can belong to other species.

1. Gtp 8,9-Hydrolase (rxn00302_c), EC 3.5.4.16
   H2O + GTP => Formamidopyrimidine nucleoside triphosphate + H+  (cytosol)
   Genes: fva:FV113G1_34140 or cdf:CD630_14490 or ccoc:CCON33237_0885

2. Formamidopyrimidine Nucleoside Triphosphate Amidohydrolase (rxn03419_c), EC 3.5.4.16
   H2O + Formamidopyrimidine nucleoside triphosphate <=> 2,5-Diaminopyrimidine nucleoside triphosphate + Formate + H+  (cytosol)
   Genes: fva:FV113G1_34140 or cdf:CD630_14490 or ccoc:CCON33237_0885

3. 2,5-Diaminopyrimidine Nucleoside Triphosphate Mutase (rxn03421_c), EC 3.5.4.16
   2,5-Diaminopyrimidine nucleoside triphosphate <=> 2,5-Diamino-6-(5'-triphosphoryl-3',4'-trihydroxy-2'-oxopentyl)- amino-4-oxopyrimidine  (cytosol)
   Genes: fva:FV113G1_34140 or cdf:CD630_14490 or ccoc:CCON33237_0885

4. 2-Amino-4-Hydroxy-6-(Erythro-1,2,3-Trihydroxypropyl) Dihydropteridine Triphosphate Hydrolase (rxn03174_c), EC 3.5.4.16
   2,5-Diamino-6-(5'-triphosphoryl-3',4'-trihydroxy-2'-oxopentyl)- amino-4-oxopyrimidine => 7,8-Dihydroneopterin 3'-triphosphate + H2O  (cytosol)
   Genes: fva:FV113G1_34140 or cdf:CD630_14490 or ccoc:CCON33237_0885

5. 2-Amino-4-Hydroxy-6-(Erythro-1,2,3-Trihydroxypropyl) Dihydropteridine Triphosphate Phosphohydrolase (Alkaline Optimum) (rxn03167_c), EC 3.1.3.1
   3 H2O + 7,8-Dihydroneopterin 3'-triphosphate => Dihydroneopterin + 3 Phosphate + 2 H+  (cytosol)
   Genes: llm:llmg_1854 or pmo:Pmob_1448

6. Dihydroneopterin Aldolase (rxn30368_c), EC 4.1.2.25
   Dihydroneopterin <=> Glycolaldehyde + 6-hydroxymethyl dihydropterin  (cytosol)
   Genes: cdc:CD196_1323

7. 2-amino-4-hydroxy-6-hydroxymethyldihydropteridine diphosphokinase (rxn30396_c), EC 2.7.6.3
   6-hydroxymethyl dihydropterin + ATP <=> 2-Amino-4-hydroxy-6-hydroxymethyl-7-8-dihydropteridinediphosphate + AMP + 2 H+  (cytosol)
   Genes: cdf:CD630_14520

8. (2-amino-4-hydroxy-7,8-dihydropteridin-6-yl)methyl-diphosphate:4-aminobenzoate 2-amino-4-hydroxydihydropteridine-6-methenyltransferase (rxn30380_c), EC 2.5.1.15
   ABEE + 2-Amino-4-hydroxy-6-hydroxymethyl-7-8-dihydropteridinediphosphate => PPi + Dihydropteroate  (cytosol)
   Genes: pdc:CDIF630_01614

9. 7,8-dihydrofolate synthetase (rxn19488_c), EC 6.3.2.12, 6.3.2.17
   Dihydropteroate + ATP + L-Glutamate => Dihydrofolate + ADP + Phosphate + H+  (cytosol)
   Genes: cdc:CD196_3065

10. Aminodeoxychorismate Synthase (rxn20499_c), EC 2.6.1.85
   L-Glutamine + Chorismate <=> L-Glutamate + ADC  (cytosol)
   Genes: cdf:CD630_14450 or cdc:CD196_1318

11. Aminodeoxychorismate Lyase (rxn19071_c), EC 4.1.3.38
   ADC => ABEE + Pyruvate + H+  (cytosol)
   Genes: cst:CLOST_1762 or cdf:CD630_14470

12. Molybdenum Cofactor Biosynthesis Protein 1 (rxn24829_c), EC 4.1.99.18
   H2O + GTP => 8-amino-2,12,12-trihydroxy-4,4a,5a,6,9,10,11,11a,12,12a-decahydro-[1,3,2]dioxaphosphinino[4',5':5,6]pyrano[3,2-g]pteridine 2-oxide + PPi + H+  (cytosol)
   Genes: cdf:CD630_17130 or tphg:FUT81_11845 or mev:Metev_1605 or tba:TERMP_00930